Cardiolipin Biosynthesis CL(22:5(4Z,7Z,10Z,13Z,16Z)/22:5(7Z,10Z,13Z,16Z,19Z)/18:2(9Z,12Z)/22:5(4Z,7Z,10Z,13Z,16Z)) (SMP0342079)

Organism: Mus musculus
Category: Metabolite Pathway / Metabolic

Summary:
Cardiolipin (CL) is an important component of the inner mitochondrial membrane where it constitutes about 20% of the total lipid composition. It is essential for the optimal function of numerous enzymes that are involved in mitochondrial energy metabolism (Wikipedia). Cardiolipin biosynthesis occurs mainly in the mitochondria, but there also exists an alternative synthesis route for CDP-diacylglycerol that takes place in the endoplasmic reticulum. This second route may supplement this pathway. All membrane-localized enzymes are coloured dark green in the image. First, dihydroxyacetone phosphate (or glycerone phosphate) from glycolysis is used by the cytosolic enzyme glycerol-3-phosphate dehydrogenase [NAD(+)] to synthesize sn-glycerol 3-phosphate. Second, the mitochondrial outer membrane enzyme glycerol-3-phosphate acyltransferase esterifies an acyl-group to the sn-1 position of sn-glycerol 3-phosphate to form 1-acyl-sn-glycerol 3-phosphate (lysophosphatidic acid or LPA). Third, the enzyme 1-acyl-sn-glycerol-3-phosphate acyltransferase converts LPA into phosphatidic acid (PA or 1,2-diacyl-sn-glycerol 3-phosphate) by esterifying an acyl-group to the sn-2 position of the glycerol backbone. PA is then transferred to the inner mitochondrial membrane to continue cardiolipin synthesis. Fourth, magnesium-dependent phosphatidate cytidylyltransferase catalyzes the conversion of PA into CDP-diacylglycerol. Fifth, CDP-diacylglycerol--glycerol-3-phosphate 3-phosphatidyltransferase synthesizes phosphatidylglycerophosphate (PGP). Sixth, phosphatidylglycerophosphatase and protein-tyrosine phosphatase dephosphorylates PGP to form phosphatidylglycerol (PG). Last, cardiolipin synthase catalyzes the synthesis of cardiolipin by transferring a phosphatidyl group from a second CDP-diacylglycerol to PG. It requires a divalent metal cation cofactor.

Reactions among these elements:
1. Dihydroxyacetone phosphate + NADH => Glycerol 3-phosphate + NAD; catalyst: Glycerol-3-phosphate dehydrogenase [NAD(+)], cytoplasmic (Gpd1)
2. Osbondoyl-CoA + Glycerol 3-phosphate => Coenzyme A + LysoPA(22:5(4Z,7Z,10Z,13Z,16Z)/0:0); catalyst: Glycerol-3-phosphate acyltransferase (Gpam)
3. LysoPA(22:5(4Z,7Z,10Z,13Z,16Z)/0:0) + Clupanodonoyl-CoA => PA(22:5(4Z,7Z,10Z,13Z,16Z)/22:5(7Z,10Z,13Z,16Z,19Z)) + Coenzyme A; catalyst: 1-Acyl-sn-glycerol-3-phosphate acyltransferase epsilon (Agpat5)
4. Cytidine triphosphate + PA(22:5(4Z,7Z,10Z,13Z,16Z)/22:5(7Z,10Z,13Z,16Z,19Z)) => Pyrophosphate + CDP-DG(22:5(4Z,7Z,10Z,13Z,16Z)/22:5(7Z,10Z,13Z,16Z,19Z)); catalyst: Phosphatidate cytidylyltransferase 2 (Cds2)
5. CDP-DG(22:5(4Z,7Z,10Z,13Z,16Z)/22:5(7Z,10Z,13Z,16Z,19Z)) + Glycerol 3-phosphate => PGP(22:5(4Z,7Z,10Z,13Z,16Z)/22:5(7Z,10Z,13Z,16Z,19Z)) + Cytidine monophosphate; catalyst: CDP-diacylglycerol--glycerol-3-phosphate 3-phosphatidyltransferase, mitochondrial (Pgs1)

Proteins:
Glycerol-3-phosphate dehydrogenase [NAD(+)], cytoplasmic (Gpd1, P13707); Glycerol-3-phosphate dehydrogenase [NAD(+)], cytoplasmic (Gpd1, Q5DTS5); 1-Acyl-sn-glycerol-3-phosphate acyltransferase epsilon (Agpat5, Q9D1E8); 1-acyl-sn-glycerol-3-phosphate acyltransferase epsilon (Agpat5, Q8CGN6); Phosphatidate cytidylyltransferase 2 (Cds2, Q99L43); Phosphatidate cytidylyltransferase 2 (Cds2, Q6NSU1); CDP-diacylglycerol--glycerol-3-phosphate 3-phosphatidyltransferase, mitochondrial (Pgs1, Q8BHF7); CDP-diacylglycerol--glycerol-3-phosphate 3-phosphatidyltransferase, mitochondrial (Pgs1, Q8R4R7); Phosphatidylglycerophosphatase and protein-tyrosine phosphatase 1 (Ptpmt1, Q66GT5); Phosphatidylglycerophosphatase and protein-tyrosine phosphatase 1 (Ptpmt1, Q9D622); Glycerol-3-phosphate acyltransferase; Cardiolipin synthase

Genes in the diagram:
Gpam, Crls1

Metabolites:
CDP-DG(18:2(9Z,12Z)/22:5(4Z,7Z,10Z,13Z,16Z)); CDP-DG(22:5(4Z,7Z,10Z,13Z,16Z)/22:5(7Z,10Z,13Z,16Z,19Z)); Clupanodonoyl-CoA; Coenzyme A; Cytidine monophosphate; Cytidine triphosphate; Dihydroxyacetone phosphate; Glycerol 3-phosphate; Hydrogen Ion; LysoPA(22:5(4Z,7Z,10Z,13Z,16Z)/0:0); NAD; NADH; Osbondoyl-CoA; PA(22:5(4Z,7Z,10Z,13Z,16Z)/22:5(7Z,10Z,13Z,16Z,19Z)); PG(16:0/16:0); PGP(22:5(4Z,7Z,10Z,13Z,16Z)/22:5(7Z,10Z,13Z,16Z,19Z)); Phosphate; Pyrophosphate; Water

References:
PMID 3027100, PMID 3755721, PMID 3015943, PMID 1721057, PMID 16682971, PMID 16141072